AGORA2 Bifidobacterium breve UCC2003 NCIMB8807: Arginine and proline metabolism
Organism: Bifidobacterium breve UCC2003 NCIMB8807
11 reactions and 12 genes.

1. 5-deoxyadenosine nuclosidase (5DOAN)
   5-Deoxyadenosine + Water → 5-deoxyribose + Adenine  (cytosol)

2. acetylglutamate kinase (ACGK), EC 2.7.2.8
   N-acetyl-L-glutamate(2-) + ATP → N-acetyl-L-gamma-glutamyl phosphate(3-) + ADP  (cytosol)
   Genes: 326426.4.739_19_1.peg
   MetaNetX MNXR382

3. N-acetylornithine carbamoyltransferase (ACOCT), EC 2.1.3.9
   N(2)-acetyl-L-ornithine + Carbamoyl phosphate → N-Acetyl-L-citrulline + hydrogenphosphate  (cytosol)
   Genes: 326426.7.peg.759
   MetaNetX MNXR8742

4. acetylornithine transaminase (ACOTA), EC 2.6.1.11
   N(2)-acetyl-L-ornithine + 2-Oxoglutarate ⇌ 2-acetamido-5-oxopentanoate + L-glutamate  (cytosol)
   Genes: 326426.4.738_7.peg
   MetaNetX MNXR30610

5. glutamate 5-kinase (GLU5K), EC 2.7.2.11
   ATP + L-glutamate → ADP + L-Glutamate 5-phosphate  (cytosol)
   Genes: 326426.4.1860.peg
   MetaNetX MNXR32778

6. Adenosylmethionine Decarboxylase (ADMDCr), EC 4.1.1.50
   S-Adenosyl-L-methionine + proton ⇌ S-Adenosylmethioninamine + Carbon dioxide  (cytosol)
   MetaNetX MNXR484

7. L-Erythro-4-Hydroxyglutamate:2-Oxoglutarate Aminotransferase (EHGLAT), EC 2.6.1.1
   2-Oxoglutarate + erythro-4-hydroxy-L-glutamate(1-) → 4-hydroxy-2-oxoglutarate(2-) + L-glutamate  (cytosol)
   Genes: 326426.7.peg.610 or 326426.7.peg.1091 or 326426.7.peg.1874 or 326426.7.peg.1579 or 326426.7.peg.1454 or 326426.7.peg.1078
   MetaNetX MNXR33771

8. methylthioadenosine nucleosidase (MTAN), EC 3.2.2.16
   5-Methylthioadenosine + Water → 5-Methylthio-D-ribose + Adenine  (cytosol)
   Genes: 326426.7.peg.1825 and 326426.7.peg.1825
   MetaNetX MNXR3638

9. L-ProlineNADP+ 5-oxidoreductase (P5CRyr), EC 1.5.1.2
   Nicotinamide adenine dinucleotide phosphate + L-proline ⇌ 1-Pyrroline-5-carboxylate + 2 proton + Nicotinamide adenine dinucleotide phosphate - reduced  (cytosol)
   Genes: 326426.7.peg.898
   MetaNetX MNXR7299

10. L-ProlineNAD+ 5-Oxidoreductase (PRO1x), EC 1.5.1.2, 1.5.99.8
   Nicotinamide adenine dinucleotide + L-proline → 1-Pyrroline-5-carboxylate + 2 proton + Nicotinamide adenine dinucleotide - reduced  (cytosol)
   Genes: 326426.7.peg.898
   Rhea 14108; KEGG R01248; MetaNetX MNXR102303

11. urease (UREA), EC 3.5.1.5
   Water + 2 proton + Urea → Carbon dioxide + 2 Ammonium  (cytosol)
   MetaNetX MNXR84402

Genes: 326426.4.739_19_1.peg, 326426.7.peg.759, 326426.4.738_7.peg, 326426.7.peg.610, 326426.7.peg.1091, 326426.7.peg.1874, 326426.7.peg.1579, 326426.7.peg.1454, 326426.7.peg.1078, 326426.4.1860.peg, 326426.7.peg.1825, 326426.7.peg.898